Pathway: Nucleotide metabolism - Francisella philomiragia O#319-029
KEGG pathway fpi01232
Organism: Francisella philomiragia O#319-029 (Prokaryotes > Bacteria > other Gammaproteobacteria > Francisella)
The steps and any description are KEGG's general ones. This genome's genes are matched to them by orthology.
Class: Pathway map

Deoxyribonucleotide biosynthesis, ADP/GDP/CDP/UDP => dATP/dGTP/dCTP/dUTP (module M00053, complete in this genome):
1. ADP => dADP. dADP + Thioredoxin disulfide + H2O <=> Thioredoxin + ADP (R02017, EC 1.17.4.1). Catalysed by ribonucleoside-diphosphate reductase alpha chain: BF30_1894; ribonucleoside-diphosphate reductase beta chain: BF30_1892.
2. dADP <=> dATP. ATP + dADP <=> ADP + dATP (R01137, EC 2.7.4.6). Catalysed by nucleoside-diphosphate kinase: BF30_748.
3. New starting compound: GDP => dGDP. dGDP + Thioredoxin disulfide + H2O <=> GDP + Thioredoxin (R02019, EC 1.17.4.1). Catalysed by ribonucleoside-diphosphate reductase alpha chain: BF30_1894; ribonucleoside-diphosphate reductase beta chain: BF30_1892.
4. dGDP <=> dGTP. ATP + dGDP <=> ADP + dGTP (R01857, EC 2.7.4.6). Catalysed by nucleoside-diphosphate kinase: BF30_748.
5. New starting compound: CDP => dCDP. dCDP + Thioredoxin disulfide + H2O <=> Thioredoxin + CDP (R02024, EC 1.17.4.1). Catalysed by ribonucleoside-diphosphate reductase alpha chain: BF30_1894; ribonucleoside-diphosphate reductase beta chain: BF30_1892.
6. dCDP <=> dCTP. ATP + dCDP <=> ADP + dCTP (R02326, EC 2.7.4.6). Catalysed by nucleoside-diphosphate kinase: BF30_748.
7. New starting compound: UDP <=> dUDP. dUDP + Thioredoxin disulfide + H2O <=> Thioredoxin + UDP (R02018, EC 1.17.4.1). Catalysed by ribonucleoside-diphosphate reductase alpha chain: BF30_1894; ribonucleoside-diphosphate reductase beta chain: BF30_1892.
8. dUDP <=> dUTP. ATP + dUDP <=> ADP + dUTP (R02331, EC 2.7.4.6). Catalysed by nucleoside-diphosphate kinase: BF30_748.

Pyrimidine deoxyribonucleotide biosynthesis, UDP => dTTP (module M00938, complete in this genome):
1. UDP <=> dUDP. Reaction R02018 (BF30_1894, BF30_1892), as in step 7 of module M00053.
2. dUDP <=> dUTP. Reaction R02331 (BF30_748), as in step 8 of module M00053.
3. dUTP => dUMP. dUTP + H2O <=> dUMP + Diphosphate (R02100, EC 3.6.1.23). Catalysed by dUTP diphosphatase: dut (BF30_793).
4. dUMP => dTMP. dUMP + 5,10-Methylenetetrahydrofolate <=> Dihydrofolate + dTMP (R02101, EC 2.1.1.45). Catalysed by thymidylate synthase: thyA (BF30_1696).
5. dTMP => dTDP. ATP + dTMP <=> ADP + dTDP (R02094, EC 2.7.4.9). Catalysed by dTMP kinase: tmk (BF30_1253).
6. dTDP <=> dTTP. ATP + dTDP <=> ADP + dTTP (R02093, EC 2.7.4.6). Catalysed by nucleoside-diphosphate kinase: BF30_748.

Guanine ribonucleotide biosynthesis, IMP => GDP,GTP (module M00050, complete in this genome):
1. IMP => Xanthosine 5'-phosphate. IMP + NAD+ + H2O <=> Xanthosine 5'-phosphate + NADH + H+ (R01130, EC 1.1.1.205). Catalysed by IMP dehydrogenase: guaB (BF30_333).
2. Xanthosine 5'-phosphate => GMP. ATP + Xanthosine 5'-phosphate + Ammonia <=> AMP + Diphosphate + GMP (R01230, EC 6.3.5.2). Catalysed by GMP synthase (glutamine-hydrolysing): guaA (BF30_1995). Alternatively: ATP + Xanthosine 5'-phosphate + L-Glutamine + H2O <=> AMP + Diphosphate + GMP + L-Glutamate (R01231, EC 6.3.5.2). Catalysed by GMP synthase (glutamine-hydrolysing): guaA.
3. GMP <=> GDP. ATP + GMP <=> ADP + GDP (R00332, EC 2.7.4.8). Catalysed by guanylate kinase: gmk (BF30_109).
4. GDP <=> GTP. ATP + GDP <=> ADP + GTP (R00330, EC 2.7.4.6). Catalysed by nucleoside-diphosphate kinase: BF30_748.

Pyrimidine ribonucleotide biosynthesis, UMP => UDP/UTP,CDP/CTP (module M00052, complete in this genome):
1. UMP <=> UDP. ATP + UMP <=> ADP + UDP (R00158, EC 2.7.4.22). Catalysed by uridylate kinase: pyrH (BF30_797).
2. UDP <=> UTP. ATP + UDP <=> ADP + UTP (R00156, EC 2.7.4.6). Catalysed by nucleoside-diphosphate kinase: BF30_748.
3. UTP => CTP. ATP + UTP + Ammonia <=> ADP + Orthophosphate + CTP (R00571, EC 6.3.4.2). Catalysed by CTP synthase: pyrG (BF30_749). Alternatively: ATP + UTP + L-Glutamine + H2O <=> ADP + Orthophosphate + CTP + L-Glutamate (R00573, EC 6.3.4.2). Catalysed by CTP synthase: pyrG.
4. CTP <=> CDP. ATP + CDP <=> ADP + CTP (R00570, EC 2.7.4.6). Catalysed by nucleoside-diphosphate kinase: BF30_748.

Adenine ribonucleotide biosynthesis, IMP => ADP,ATP (module M00049, complete in this genome):
1. IMP => N6-(1,2-Dicarboxyethyl)-AMP. GTP + IMP + L-Aspartate <=> GDP + Orthophosphate + N6-(1,2-Dicarboxyethyl)-AMP (R01135, EC 6.3.4.4). Catalysed by adenylosuccinate synthase: purA (BF30_850).
2. N6-(1,2-Dicarboxyethyl)-AMP => AMP. N6-(1,2-Dicarboxyethyl)-AMP <=> Fumarate + AMP (R01083, EC 4.3.2.2). Catalysed by adenylosuccinate lyase: purB (BF30_1140).
3. AMP <=> ADP. ATP + AMP <=> 2 ADP (R00127, EC 2.7.4.3). Catalysed by adenylate kinase: adk (BF30_181).
4. ADP <=> ATP. ATP + NDP <=> ADP + Nucleoside triphosphate (R00331, EC 2.7.4.6). Catalysed by nucleoside-diphosphate kinase: BF30_748.

Guanine ribonucleotide degradation, GMP => Urate (module M00959, partly present):
1. GMP => Guanosine. Reaction R01227. No gene is listed for this step.
2. Guanosine <=> Guanine. Guanosine + Orthophosphate <=> Guanine + alpha-D-Ribose 1-phosphate (R02147, EC 2.4.2.1). Catalysed by purine-nucleoside phosphorylase: deoD (BF30_325); purine-nucleoside/S-methyl-5'-thioadenosine phosphorylase / adenosine deaminase: BF30_203.
3. Guanine => Xanthine. Guanine + H2O <=> Xanthine + Ammonia (R01676, EC 3.5.4.3). Catalysed by guanine deaminase: guaD (BF30_1540).
4. Xanthine => Urate. Reaction R02103 or R02107. No gene is listed for this step.

Further reactions:
- Adenosine => Inosine. Adenosine + H2O <=> Inosine + Ammonia (R01560, EC 3.5.4.4). Catalysed by purine-nucleoside/S-methyl-5'-thioadenosine phosphorylase / adenosine deaminase: BF30_203.
- Inosine <=> Hypoxanthine. Inosine + Orthophosphate <=> Hypoxanthine + alpha-D-Ribose 1-phosphate (R01863, EC 2.4.2.1). Catalysed by purine-nucleoside phosphorylase: deoD; purine-nucleoside/S-methyl-5'-thioadenosine phosphorylase / adenosine deaminase: BF30_203.
- Adenine <=> AMP. AMP + Diphosphate <=> Adenine + 5-Phospho-alpha-D-ribose 1-diphosphate (R00190, EC 2.4.2.7). Catalysed by adenine phosphoribosyltransferase: apt (BF30_1206).
- Hypoxanthine => IMP. IMP + Diphosphate <=> Hypoxanthine + 5-Phospho-alpha-D-ribose 1-diphosphate (R01132, EC 2.4.2.8). Catalysed by hypoxanthine phosphoribosyltransferase: hpt (BF30_849).
- dGTP => Deoxyguanosine. dGTP + H2O <=> Deoxyguanosine + Triphosphate (R01856, EC 3.1.5.1). Catalysed by dGTPase: dgt (BF30_382).
- Deoxyguanosine <=> Guanine. Deoxyguanosine + Orthophosphate <=> Guanine + 2-Deoxy-D-ribose 1-phosphate (R01969, EC 2.4.2.1). Catalysed by purine-nucleoside phosphorylase: deoD.
- Guanine => GMP. GMP + Diphosphate <=> Guanine + 5-Phospho-alpha-D-ribose 1-diphosphate (R01229, EC 2.4.2.8). Catalysed by hypoxanthine phosphoribosyltransferase: hpt.
- dGMP <=> dGDP. ATP + dGMP <=> ADP + dGDP (R02090, EC 2.7.4.8). Catalysed by guanylate kinase: gmk.
- Uracil => UMP. UMP + Diphosphate <=> Uracil + 5-Phospho-alpha-D-ribose 1-diphosphate (R00966, EC 2.4.2.9). Catalysed by uracil phosphoribosyltransferase: upp (BF30_388).
- Uridine => UMP. ATP + Uridine <=> ADP + UMP (R00964, EC 2.7.1.48). Catalysed by uridine kinase: udk (BF30_404).
- Uridine => UMP. GTP + Uridine <=> GDP + UMP (R00968, EC 2.7.1.48). Catalysed by uridine kinase: udk.
- Uridine <=> Uracil. Uridine + Orthophosphate <=> Uracil + alpha-D-Ribose 1-phosphate (R01876, EC 2.4.2.3). Catalysed by uridine phosphorylase: udp (BF30_342).
- Cytidine => CMP. ATP + Cytidine <=> ADP + CMP (R00513, EC 2.7.1.48). Catalysed by uridine kinase: udk.
- CMP <=> CDP. ATP + CMP <=> ADP + CDP (R00512, EC 2.7.4.25). Catalysed by CMP/dCMP kinase: cmk (BF30_104).
- Cytidine => CMP. GTP + Cytidine <=> GDP + CMP (R00517, EC 2.7.1.48). Catalysed by uridine kinase: udk.
- Cytidine => Uridine. Cytidine + H2O <=> Uridine + Ammonia (R01878, EC 3.5.4.5). Catalysed by cytidine deaminase: cdd (BF30_343).
- dUMP => dUDP. ATP + dUMP <=> ADP + dUDP (R02098, EC 2.7.4.9). Catalysed by dTMP kinase: tmk.
- Deoxyuridine => dUMP. ATP + Deoxyuridine <=> ADP + dUMP (R02099, EC 2.7.1.21). Catalysed by thymidine kinase: BF30_191.
- dCMP <=> dCDP. ATP + dCMP <=> ADP + dCDP (R01665, EC 2.7.4.25). Catalysed by CMP/dCMP kinase: cmk.
- Deoxycytidine => Deoxyuridine. Deoxycytidine + H2O <=> Deoxyuridine + Ammonia (R02485, EC 3.5.4.5). Catalysed by cytidine deaminase: cdd.
- dCTP => dUTP. dCTP + H2O <=> dUTP + Ammonia (R02325, EC 3.5.4.13). Catalysed by dCTP deaminase: dcd (BF30_2017).
- Thymidine => dTMP. ATP + Thymidine <=> ADP + dTMP (R01567, EC 2.7.1.21). Catalysed by thymidine kinase: BF30_191.
- Adenosine <=> Adenine. Adenosine + Orthophosphate <=> Adenine + alpha-D-Ribose 1-phosphate (R01561, EC 2.4.2.1). Catalysed by purine-nucleoside phosphorylase: deoD; purine-nucleoside/S-methyl-5'-thioadenosine phosphorylase / adenosine deaminase: BF30_203.
- Xanthine => Xanthosine 5'-phosphate. Xanthosine 5'-phosphate + Diphosphate <=> Xanthine + 5-Phospho-alpha-D-ribose 1-diphosphate (R02142, EC 2.4.2.8). Catalysed by hypoxanthine phosphoribosyltransferase: hpt.
- Xanthosine <=> Xanthine. Xanthosine + Orthophosphate <=> Xanthine + alpha-D-Ribose 1-phosphate (R02297, EC 2.4.2.1). Catalysed by purine-nucleoside phosphorylase: deoD.
- XTP => Xanthosine 5'-phosphate. XTP + H2O <=> Xanthosine 5'-phosphate + Diphosphate (R02720, EC 3.6.1.66). Catalysed by XTP/dITP diphosphohydrolase: rdgB (BF30_1454).
- dIDP <=> dITP. ATP + dIDP <=> ADP + dITP (R03530, EC 2.7.4.6). Catalysed by nucleoside-diphosphate kinase: BF30_748.
- dITP => 2'-Deoxyinosine 5'-phosphate. dITP + H2O <=> 2'-Deoxyinosine 5'-phosphate + Diphosphate (R03531, EC 3.6.1.66). Catalysed by XTP/dITP diphosphohydrolase: rdgB.
- Deoxyinosine <=> Hypoxanthine. Deoxyinosine + Orthophosphate <=> Hypoxanthine + 2-Deoxy-D-ribose 1-phosphate (R02748, EC 2.4.2.1). Catalysed by purine-nucleoside phosphorylase: deoD.
- IDP <=> ITP. ATP + IDP <=> ADP + ITP (R00722, EC 2.7.4.6). Catalysed by nucleoside-diphosphate kinase: BF30_748.
- dAMP <=> dADP. ATP + dAMP <=> ADP + dADP (R01547, EC 2.7.4.3). Catalysed by adenylate kinase: adk.
- Deoxyadenosine <=> Adenine. Deoxyadenosine + Orthophosphate <=> Adenine + 2-Deoxy-D-ribose 1-phosphate (R02557, EC 2.4.2.1). Catalysed by purine-nucleoside phosphorylase: deoD.

Modules complete in this genome:
- Adenine ribonucleotide biosynthesis, IMP => ADP,ATP (M00049)
- Guanine ribonucleotide biosynthesis, IMP => GDP,GTP (M00050)
- Pyrimidine ribonucleotide biosynthesis, UMP => UDP/UTP,CDP/CTP (M00052)
- Deoxyribonucleotide biosynthesis, ADP/GDP/CDP/UDP => dATP/dGTP/dCTP/dUTP (M00053)
- Pyrimidine deoxyribonucleotide biosynthesis, UDP => dTTP (M00938)
